A KEGG organism pathway
Organism: Pantoea ananatis LMG 5342 (Prokaryotes > Bacteria > Enterobacteria > Pantoea)
The steps and any description are KEGG's general ones. This genome's genes are matched to them by orthology.

[Genes]
- xthA (PANA5342_2071): exodeoxyribonuclease III [K01142; EC 3.1.11.2]
- nfo (PANA5342_1520): Endonuclease IV [K01151; EC 3.1.21.2]
- tag (PANA5342_0021): DNA-3-methyladenine glycosylase I Tag [K01246; EC 3.2.2.20]
- yicF (PANA5342_0115): NAD-dependent DNA ligase LigB [K01972; EC 6.5.1.2]
- ligA (PANA5342_1289): NAD-dependent DNA ligase LigA [K01972; EC 6.5.1.2]
- polA (PANA5342_0096): DNA polymerase I [K02335; EC 2.7.7.7]
- mutY (PANA5342_0839): A\/G-specific adenine glycosylase [K03575; EC 3.2.2.31]
- ung (PANA5342_1138): uracil-DNA glycosylase [K03648; EC 3.2.2.27]
- mug (PANA5342_0667): G\/U mismatch-specific DNA glycosylase [K03649; EC 3.2.2.28]
- nei (PANA5342_3121): DNA-(apurinic or apyrimidinic site) lyase [K05522; EC 3.2.2.-, 4.2.99.18]
- recJ (PANA5342_0902): single-stranded-DNA-specific exonuclease RecJ [K07462; EC 3.1.-.-]
- mutM (PANA5342_0133): Formamidopyrimidine-DNA glycosylase [K10563; EC 3.2.2.23, 4.2.99.18]
- nth (PANA5342_2421): endonuclease III [K10773; EC 3.2.2.-, 4.2.99.18]
- ada (PANA5342_3097): DNA methylation and regulatory protein [K13529; EC 3.2.2.21]
- PANA5342_3942: uracil-DNA glycosylase superfamily protein [K21929; EC 3.2.2.27]

Name of this pathway: Base excision repair - Pantoea ananatis LMG 5342
KEGG pathway plf03410
Class: Genetic Information Processing > Replication and repair
